One subsystem of Lactobacillus parabuchneri strain IPLA 11122 (Tjmoutinho/Lactobacillus), a genome-scale metabolic model of Lentilactobacillus parabuchneri: 3 reactions and 5 genes.
The model file names no subsystems; reactions are grouped by the subsystem or pathway that their identifiers have in BiGG, VMH, KEGG or MetaCyc, so a group may be only a fragment of its pathway.

1. 4-hydroxy-5-phenyltetrahydro-1,3-oxazin-2-one:NAD+ oxidoreductase, EC 1.1.1.1
   NAD + 4-Hydroxy-5-phenyltetrahydro-1,3-oxazin-2-one ⇌ NADH + H+ + 5-Phenyl-1,3-oxazinane-2,4-dione  (cytosol)
   Genes: 152331_._14_._peg_._1016 or 152331_._14_._peg_._1386 or 152331_._14_._peg_._161 or 152331_._14_._peg_._2136 or 152331_._14_._peg_._737

2. alcophosphamide:NAD+ oxidoreductase, EC 1.1.1.1
   NADH + H+ + Aldophosphamide ⇌ NAD + Alcophosphamide  (cytosol)
   Genes: 152331_._14_._peg_._1016 or 152331_._14_._peg_._1386 or 152331_._14_._peg_._161 or 152331_._14_._peg_._2136 or 152331_._14_._peg_._737

3. 2-phenyl-1,3-propanediol monocarbamate:NAD+ oxidoreductase, EC 1.1.1.1
   NAD + 2-Phenyl-1,3-propanediol monocarbamate ⇌ NADH + H+ + 3-Carbamoyl-2-phenylpropionaldehyde  (cytosol)
   Genes: 152331_._14_._peg_._1016 or 152331_._14_._peg_._1386 or 152331_._14_._peg_._161 or 152331_._14_._peg_._2136 or 152331_._14_._peg_._737

Genes: 152331_._14_._peg_._1016, 152331_._14_._peg_._1386, 152331_._14_._peg_._161, 152331_._14_._peg_._2136, 152331_._14_._peg_._737

Subsystem: Drug metabolism - cytochrome P450